Lactobacillus plantarum WCFS1 (zimmmermann-kogadeeva-group/GEMsembler): Glycerophospholipid metabolism
Organism: Lactiplantibacillus plantarum WCFS1
137 reactions and 17 genes.
The model file names no subsystems; reactions are grouped by the subsystem or pathway that their identifiers have in BiGG, VMH, KEGG or MetaCyc, so a group may be only a fragment of its pathway.

1. 1,3-propanediol dehydrogenase, reversible, EC 1.1.1.202
   3-Hydroxypropanal + H+ + NADH <-> Propane-1,3-diol + NAD+  (cytoplasm)
   Genes: 220668.9.peg.2550

2. 14-methyl-hexa-decanoyl-ACP[acyl-carrier-protein] transferase, EC 2.3.1.180
   14-methyl-hexa-decanoyl-ACP + CoA <-> acyl carrier protein + fa12coa,Anteiso-C17:0 CoA Anteisoheptadecanoyl-CoA  (cytoplasm)
   Genes: 220668.9.peg.1412

3. 2-methylbutanoyl-CoA[acyl-carrier-protein] transferase, EC 2.3.1.180
   2-methylbutanoyl-CoA(4-) + acyl carrier protein <-> 2-methylbutanoyl-ACP,2-methylbutyryl-ACP + CoA  (cytoplasm)
   Genes: 220668.9.peg.1412

4. 12-methyl-tetra-decanoyl-ACP[acyl-carrier-protein] transferase, EC 2.3.1.180
   12-methyl-tetra-decanoyl-ACP + CoA <-> acyl carrier protein + fa4coa,Anteiso-C15:0 CoA Anteisopentadecanoyl-CoA  (cytoplasm)
   Genes: 220668.9.peg.1412

5. 2-methylpropionyl-CoA[acyl-carrier-protein] transferase, EC 2.3.1.180
   acyl carrier protein + isobutyryl-CoA(4-) <-> 2-methylpropionyl-ACP,isobutyryl-ACP + CoA  (cytoplasm)
   Genes: 220668.9.peg.1412

6. 14-methyl-pentadecanoyl-ACP[acyl-carrier-protein] transferase, EC 2.3.1.180
   14-methyl-pentadecanoyl-ACP + CoA <-> acyl carrier protein + fa6coa,Iso-C16:0 CoA Isohexadecanoyl-CoA  (cytoplasm)
   Genes: 220668.9.peg.1412

7. 15-methyl-hexa-decanoyl-ACP[acyl-carrier-protein] transferase, EC 2.3.1.180
   15-methyl-hexa-decanoyl-ACP + CoA <-> acyl carrier protein + fa11coa, Iso-C17:0 CoA Isoheptadecanoyl-CoA  (cytoplasm)
   Genes: 220668.9.peg.1412

8. 13-methyl-tetra-decanoyl-ACP[acyl-carrier-protein] transferase, EC 2.3.1.180
   13-methyl-tetra-decanoyl-ACP + CoA <-> acyl carrier protein + fa3coa,Iso-C15:0 CoA Isopentadecanoyl-CoA  (cytoplasm)
   Genes: 220668.9.peg.1412

9. 12-methyl-tridecanoyl-ACP[acyl-carrier-protein] transferase, EC 2.3.1.180
   12-methyl-tridecanoyl-ACP + CoA <-> acyl carrier protein + fa1coa,Iso-C14:0 CoA Isotetradecanoyl-CoA  (cytoplasm)
   Genes: 220668.9.peg.1412

10. 3-methylbutanoyl-CoA[acyl-carrier-protein] transferase, EC 2.3.1.180
   acyl carrier protein + Isovaleryl-CoA <-> 3-methylbutanoyl-ACP,isovaleryl-ACP + CoA  (cytoplasm)
   Genes: 220668.9.peg.1412

11. hexadecanoyl-ACP[acyl-carrier-protein] transferase, EC 2.3.1.180
   CoA + Palmitoyl-ACP (n-C16:0ACP) <-> acyl carrier protein + Palmitoyl-CoA (n-C16:0CoA)  (cytoplasm)
   Genes: 220668.9.peg.1412

12. stearyl-ACP[acyl-carrier-protein] transferase, EC 2.3.1.180
   CoA + Octadecanoyl-ACP (n-C18:0ACP) <-> acyl carrier protein + Stearoyl-CoA (n-C18:0CoA)  (cytoplasm)
   Genes: 220668.9.peg.1412

13. tetradecanoyl-ACP[acyl-carrier-protein] transferase, EC 2.3.1.180
   CoA + Myristoyl-ACP (n-C14:0ACP) <-> acyl carrier protein + Tetradecanoyl-CoA (n-C14:0CoA)  (cytoplasm)
   Genes: 220668.9.peg.1412

14. myristoyl-1-acylglycerol-3-phosphate O-acyltransferase, EC 2.3.1.51
   1-tetradecanoyl-sn-glycerol 3-phosphate + Tetradecanoyl-CoA (n-C14:0CoA) -> CoA + 1,2-ditetradecanoyl-sn-glycerol 3-phosphate  (cytoplasm)
   Genes: 220668.9.peg.1745

15. CDP-diacylglycerol synthetase (n-C14:0), EC 2.7.7.41
   CTP + H+ + 1,2-ditetradecanoyl-sn-glycerol 3-phosphate -> CDP-1,2-ditetradecanoylglycerol + Diphosphate  (cytoplasm)
   Genes: 220668.9.peg.1735

16. Phosphatidylglycerol synthase (n-C14:0), EC 2.7.8.5
   CDP-1,2-ditetradecanoylglycerol + Glycerol 3-phosphate -> CMP + H+ + Phosphatidylglycerophosphate (ditetradecanoyl, n-C14:0)  (cytoplasm)
   Genes: 220668.9.peg.1947

17. stearoyl-1-acylglycerol-3-phosphate O-acyltransferase, EC 2.3.1.51
   1-octadecanoyl-sn-glycerol 3-phosphate + Stearoyl-CoA (n-C18:0CoA) -> CoA + 1,2-dioctadecanoyl-sn-glycerol 3-phosphate  (cytoplasm)
   Genes: 220668.9.peg.1745

18. CDP-diacylglycerol synthetase (n-C18:0), EC 2.7.7.41
   CTP + H+ + 1,2-dioctadecanoyl-sn-glycerol 3-phosphate -> CDP-1,2-dioctadecanoylglycerol + Diphosphate  (cytoplasm)
   Genes: 220668.9.peg.1735

19. Phosphatidylglycerol synthase (n-C18:0), EC 2.7.8.5
   CDP-1,2-dioctadecanoylglycerol + Glycerol 3-phosphate -> CMP + H+ + Phosphatidylglycerophosphate (dioctadecanoyl, n-C18:0)  (cytoplasm)
   Genes: 220668.9.peg.1947

20. palmitoyl-1-acylglycerol-3-phosphate O-acyltransferase, EC 2.3.1.51
   1-hexadecanoyl-sn-glycerol 3-phosphate + Palmitoyl-CoA (n-C16:0CoA) -> CoA + 1,2-dihexadecanoyl-sn-glycerol 3-phosphate  (cytoplasm)
   Genes: 220668.9.peg.1745

21. CDP-diacylglycerol synthetase (n-C16:0), EC 2.7.7.41
   CTP + H+ + 1,2-dihexadecanoyl-sn-glycerol 3-phosphate -> CDP-1,2-dihexadecanoylglycerol + Diphosphate  (cytoplasm)
   Genes: 220668.9.peg.1735

22. Phosphatidylglycerol synthase (n-C16:0), EC 2.7.8.5
   CDP-1,2-dihexadecanoylglycerol + Glycerol 3-phosphate -> CMP + H+ + Phosphatidylglycerophosphate (dihexadecanoyl, n-C16:0)  (cytoplasm)
   Genes: 220668.9.peg.1947

23. isotetradecanoyl-1-acylglycerol-3-phosphate O-acyltransferase, EC 2.3.1.51
   1-isotetradecanoyl-sn-glycerol 3-phosphate (12-methyl-tridecanoyl, iso-C14) + fa1coa,Iso-C14:0 CoA Isotetradecanoyl-CoA -> CoA + H+ + 1,2-diisotetradecanoyl-sn-glycerol 3-phosphate (12-methyl-tridecanoyl, iso-C14)  (cytoplasm)
   Genes: 220668.9.peg.1745

24. isotetradecanoyl-phosphatidate cytidylyltransferase, EC 2.7.7.41
   CTP + H+ + 1,2-diisotetradecanoyl-sn-glycerol 3-phosphate (12-methyl-tridecanoyl, iso-C14) -> CDP-1,2-diisotetradecanoylglycerol (12-methyl-tridecanoyl, iso-C14) + Diphosphate  (cytoplasm)
   Genes: 220668.9.peg.1735

25. isotetradecanoyl-CDPdiacylglycerolsn-glycerol-3-phosphate 3-phosphatidyltransferase, EC 2.7.8.5
   CDP-1,2-diisotetradecanoylglycerol (12-methyl-tridecanoyl, iso-C14) + Glycerol 3-phosphate -> CMP + H+ + Phosphatidylglycerophosphate (12-methyltridecanoyl, iso-C14)  (cytoplasm)
   Genes: 220668.9.peg.1947

26. isotetradecanoyl-glycerol-3-phosphate O-acyltransferase, EC 2.3.1.15
   Glycerol 3-phosphate + H+ + fa1coa,Iso-C14:0 CoA Isotetradecanoyl-CoA -> 1-isotetradecanoyl-sn-glycerol 3-phosphate (12-methyl-tridecanoyl, iso-C14) + CoA  (cytoplasm)
   Genes: 220668.9.peg.1376 and 220668.9.peg.1553

27. isopentadecanoyl-1-acylglycerol-3-phosphate O-acyltransferase, EC 2.3.1.51
   1-isopentadecanoyl-sn-glycerol 3-phosphate (13-methyl-tetradecanoyl, iso-C15) + fa3coa,Iso-C15:0 CoA Isopentadecanoyl-CoA -> CoA + H+ + 1,2-diisopentadecanoyl-sn-glycerol 3-phosphate (13-methyl-tetradecanoyl, iso-C15)  (cytoplasm)
   Genes: 220668.9.peg.1745

28. isopentadecanoyl-phosphatidate cytidylyltransferase, EC 2.7.7.41
   CTP + H+ + 1,2-diisopentadecanoyl-sn-glycerol 3-phosphate (13-methyl-tetradecanoyl, iso-C15) -> CDP-1,2-diisopentadecanoylglycerol (13-methyl-tetradecanoyl, iso-C15) + Diphosphate  (cytoplasm)
   Genes: 220668.9.peg.1735

29. isopentadecanoyl-CDPdiacylglycerolsn-glycerol-3-phosphate 3-phosphatidyltransferase, EC 2.7.8.5
   CDP-1,2-diisopentadecanoylglycerol (13-methyl-tetradecanoyl, iso-C15) + Glycerol 3-phosphate -> CMP + H+ + Phosphatidylglycerophosphate (13-methyltetradecanoyl, iso-C15)  (cytoplasm)
   Genes: 220668.9.peg.1947

30. isopentadecanoyl-glycerol-3-phosphate O-acyltransferase, EC 2.3.1.15
   Glycerol 3-phosphate + H+ + fa3coa,Iso-C15:0 CoA Isopentadecanoyl-CoA -> 1-isopentadecanoyl-sn-glycerol 3-phosphate (13-methyl-tetradecanoyl, iso-C15) + CoA  (cytoplasm)
   Genes: 220668.9.peg.1376 and 220668.9.peg.1553

31. isoheptadecanoyl-1-acylglycerol-3-phosphate O-acyltransferase, EC 2.3.1.51
   1-isoheptadecanoyl-sn-glycerol 3-phosphate (15-methyl-hexadecanoyl, iso-C17) + fa11coa, Iso-C17:0 CoA Isoheptadecanoyl-CoA -> CoA + 1,2-diisoheptadecanoyl-sn-glycerol 3-phosphate (15-methyl-hexadecanoyl, iso-C17)  (cytoplasm)
   Genes: 220668.9.peg.1745

32. isoheptadecanoyl-phosphatidate cytidylyltransferase, EC 2.7.7.41
   CTP + H+ + 1,2-diisoheptadecanoyl-sn-glycerol 3-phosphate (15-methyl-hexadecanoyl, iso-C17) -> CDP-1,2-diisoheptadecanoylglycerol (15-methyl-hexadecanoyl, iso-C17) + Diphosphate  (cytoplasm)
   Genes: 220668.9.peg.1735

33. isoheptadecanoyl-CDPdiacylglycerolsn-glycerol-3-phosphate 3-phosphatidyltransferase, EC 2.7.8.5
   CDP-1,2-diisoheptadecanoylglycerol (15-methyl-hexadecanoyl, iso-C17) + Glycerol 3-phosphate -> CMP + H+ + Phosphatidylglycerophosphate (15-methyl-hexadecanoyl, iso-C17)  (cytoplasm)
   Genes: 220668.9.peg.1947

34. isoheptadecanoyl-glycerol-3-phosphate O-acyltransferase, EC 2.3.1.15
   Glycerol 3-phosphate + fa11coa, Iso-C17:0 CoA Isoheptadecanoyl-CoA -> 1-isoheptadecanoyl-sn-glycerol 3-phosphate (15-methyl-hexadecanoyl, iso-C17) + CoA  (cytoplasm)
   Genes: 220668.9.peg.1376 and 220668.9.peg.1553

35. isohexadecanoyl-1-acylglycerol-3-phosphate O-acyltransferase, EC 2.3.1.51
   1-isohexadecanoyl-sn-glycerol 3-phosphate (14-methyl-pentadecanoyl, iso-C16) + fa6coa,Iso-C16:0 CoA Isohexadecanoyl-CoA -> CoA + H+ + 1,2-diisohexadecanoyl-sn-glycerol 3-phosphate (14-methyl-pentadecanoyl, iso-C16)  (cytoplasm)
   Genes: 220668.9.peg.1745

36. isohexadecanoyl-phosphatidate cytidylyltransferase, EC 2.7.7.41
   CTP + H+ + 1,2-diisohexadecanoyl-sn-glycerol 3-phosphate (14-methyl-pentadecanoyl, iso-C16) -> CDP-1,2-diisohexadecanoylglycerol (14-methyl-pentadecanoyl, iso-C16) + Diphosphate  (cytoplasm)
   Genes: 220668.9.peg.1735

37. isohexadecanoyl-CDPdiacylglycerolsn-glycerol-3-phosphate 3-phosphatidyltransferase, EC 2.7.8.5
   CDP-1,2-diisohexadecanoylglycerol (14-methyl-pentadecanoyl, iso-C16) + Glycerol 3-phosphate -> CMP + H+ + Phosphatidylglycerophosphate (14-methylpentadecanoyl, iso-C16)  (cytoplasm)
   Genes: 220668.9.peg.1947

38. isohexadecanoyl-glycerol-3-phosphate O-acyltransferase, EC 2.3.1.15
   Glycerol 3-phosphate + H+ + fa6coa,Iso-C16:0 CoA Isohexadecanoyl-CoA -> 1-isohexadecanoyl-sn-glycerol 3-phosphate (14-methyl-pentadecanoyl, iso-C16) + CoA  (cytoplasm)
   Genes: 220668.9.peg.1376 and 220668.9.peg.1553

39. anteisopentadecanoyl-1-acylglycerol-3-phosphate O-acyltransferase, EC 2.3.1.51
   1-anteisopentadecanoyl-sn-glycerol 3-phosphate (12-methyl-tetradecanoyl, anteiso-C15) + fa4coa,Anteiso-C15:0 CoA Anteisopentadecanoyl-CoA -> CoA + H+ + 1,2-dianteisopentadecanoyl-sn-glycerol 3-phosphate (12-methyl-tetradecanoyl, anteiso-C15)  (cytoplasm)
   Genes: 220668.9.peg.1745

40. anteisopentadecanoyl-phosphatidate cytidylyltransferase, EC 2.7.7.41
   CTP + H+ + 1,2-dianteisopentadecanoyl-sn-glycerol 3-phosphate (12-methyl-tetradecanoyl, anteiso-C15) -> CDP-1,2-dianteisopentadecanoylglycerol (12-methyl-tetradecanoyl, anteiso-C15) + Diphosphate  (cytoplasm)
   Genes: 220668.9.peg.1735

41. anteisopentadecanoyl-CDPdiacylglycerolsn-glycerol-3-phosphate 3-phosphatidyltransferase, EC 2.7.8.5
   CDP-1,2-dianteisopentadecanoylglycerol (12-methyl-tetradecanoyl, anteiso-C15) + Glycerol 3-phosphate -> CMP + H+ + Phosphatidylglycerophosphate (12-methyl-tetradecanoyl, anteiso-C15)  (cytoplasm)
   Genes: 220668.9.peg.1947

42. anteisopentadecanoyl-glycerol-3-phosphate O-acyltransferase, EC 2.3.1.15
   fa4coa,Anteiso-C15:0 CoA Anteisopentadecanoyl-CoA + Glycerol 3-phosphate + H+ -> 1-anteisopentadecanoyl-sn-glycerol 3-phosphate (12-methyl-tetradecanoyl, anteiso-C15) + CoA  (cytoplasm)
   Genes: 220668.9.peg.1376 and 220668.9.peg.1553

43. anteisoheptadecanoyl-1-acylglycerol-3-phosphate O-acyltransferase, EC 2.3.1.51
   1-anteisoheptadecanoyl-sn-glycerol 3-phosphate (14-methyl-hexadecanoyl, anteiso-C17) + fa12coa,Anteiso-C17:0 CoA Anteisoheptadecanoyl-CoA -> CoA + 1,2-dianteisoheptadecanoyl-sn-glycerol 3-phosphate (14-methyl-hexadecanoyl, anteiso-C17)  (cytoplasm)
   Genes: 220668.9.peg.1745

44. anteisoheptadecanoyl-phosphatidate cytidylyltransferase, EC 2.7.7.41
   CTP + H+ + 1,2-dianteisoheptadecanoyl-sn-glycerol 3-phosphate (14-methyl-hexadecanoyl, anteiso-C17) -> CDP-1,2-dianteisoheptadecanoylglycerol (14-methyl-hexadecanoyl, anteiso-C17) + Diphosphate  (cytoplasm)
   Genes: 220668.9.peg.1735

45. anteisoheptadecanoyl-CDPdiacylglycerolsn-glycerol-3-phosphate 3-phosphatidyltransferase, EC 2.7.8.5
   CDP-1,2-dianteisoheptadecanoylglycerol (14-methyl-hexadecanoyl, anteiso-C17) + Glycerol 3-phosphate -> CMP + H+ + Phosphatidylglycerophosphate (14-methyl-hexadecanoyl, anteiso-C17)  (cytoplasm)
   Genes: 220668.9.peg.1947

46. anteisoheptadecanoyl-glycerol-3-phosphate O-acyltransferase, EC 2.3.1.15
   fa12coa,Anteiso-C17:0 CoA Anteisoheptadecanoyl-CoA + Glycerol 3-phosphate -> 1-anteisoheptadecanoyl-sn-glycerol 3-phosphate (14-methyl-hexadecanoyl, anteiso-C17) + CoA  (cytoplasm)
   Genes: 220668.9.peg.1376 and 220668.9.peg.1553

47. myristoyl-cardiolipin synthase, EC 2.7.8.-
   2 Phosphatidylglycerol (ditetradecanoyl, n-C14:0) <-> cardiolipin (tetratetradecanoyl, n-C14:0) + Glycerol  (cytoplasm)
   Genes: 220668.9.peg.2733

48. palmitoyl-cardiolipin synthase, EC 2.7.8.-
   2 Phosphatidylglycerol (dihexadecanoyl, n-C16:0) <-> cardiolipin (tetrahexadecanoyl, n-C16:0) + Glycerol  (cytoplasm)
   Genes: 220668.9.peg.2733

49. stearoyl-cardiolipin synthase, EC 2.7.8.-
   2 Phosphatidylglycerol (dioctadecanoyl, n-C18:0) <-> cardiolipin (tetraoctadecanoyl, n-C18:0) + Glycerol  (cytoplasm)
   Genes: 220668.9.peg.2733

50. anteisopentadecanoyl-cardiolipin synthase, EC 2.7.8.-
   2 Phosphatidylglycerol (12-methyl-tetradecanoyl, anteiso-C15) <-> cardiolipin (12-methyl-tetradecanoyl, anteiso-C15) + Glycerol  (cytoplasm)
   Genes: 220668.9.peg.2733

51. anteisoheptadecanoyl-cardiolipin synthase, EC 2.7.8.-
   2 Phosphatidylglycerol (14-methyl-hexadecanoyl, anteiso-C17) <-> cardiolipin (14-methyl-hexadecanoyl, anteiso-C17) + Glycerol  (cytoplasm)
   Genes: 220668.9.peg.2733

52. isotetradecanoyl-cardiolipin synthase, EC 2.7.8.-
   2 Phosphatidylglycerol (12-methyltridecanoyl, iso-C14) <-> cardiolipin (12-methyl-tridecanoyl, iso-C14) + Glycerol  (cytoplasm)
   Genes: 220668.9.peg.2733

53. isopentadecanoyl-cardiolipin synthase, EC 2.7.8.-
   2 Phosphatidylglycerol (13-methyltetradecanoyl, iso-C15) <-> cardiolipin (13-methyl-tetradecanoyl, iso-C15) + Glycerol  (cytoplasm)
   Genes: 220668.9.peg.2733

54. isohexadecanoyl-cardiolipin synthase, EC 2.7.8.-
   2 Phosphatidylglycerol (14-methylpentadecanoyl, iso-C16) <-> cardiolipin (14-methyl-pentadecanoyl, iso-C16) + Glycerol  (cytoplasm)
   Genes: 220668.9.peg.2733

55. isoheptadecanoyl-cardiolipin synthase, EC 2.7.8.-
   2 Phosphatidylglycerol (15-methyl-hexadecanoyl, iso-C17) <-> cardiolipin (15-methyl-hexadecanoyl, iso-C17) + Glycerol  (cytoplasm)
   Genes: 220668.9.peg.2733

56. diacylglycerol kinase (n-C12:0), EC 2.7.1.107
   1,2-Diacyl-sn-glycerol (didodecanoyl, n-C12:0) + ATP -> ADP + H+ + 1,2-didodecanoyl-sn-glycerol 3-phosphate  (cytoplasm)
   Genes: 220668.9.peg.1662

57. CDP-diacylglycerol synthetase (n-C12:0), EC 2.7.7.41
   CTP + H+ + 1,2-didodecanoyl-sn-glycerol 3-phosphate -> CDP-1,2-didodecanoylglycerol + Diphosphate  (cytoplasm)
   Genes: 220668.9.peg.1735

58. Phosphatidylglycerol synthase (n-C12:0), EC 2.7.8.5
   CDP-1,2-didodecanoylglycerol + Glycerol 3-phosphate -> CMP + H+ + Phosphatidylglycerophosphate (didodecanoyl, n-C12:0)  (cytoplasm)
   Genes: 220668.9.peg.1947

59. diacylglycerol kinase (n-C14:0), EC 2.7.1.107
   1,2-Diacyl-sn-glycerol (ditetradecanoyl, n-C14:0) + ATP -> ADP + H+ + 1,2-ditetradecanoyl-sn-glycerol 3-phosphate  (cytoplasm)
   Genes: 220668.9.peg.1662

60. diacylglycerol kinase (n-C14:1), EC 2.7.1.107
   1,2-Diacyl-sn-glycerol (ditetradec-7-enoyl, n-C14:1) + ATP -> ADP + H+ + 1,2-ditetradec-7-enoyl-sn-glycerol 3-phosphate  (cytoplasm)
   Genes: 220668.9.peg.1662

61. CDP-diacylglycerol synthetase (n-C14:1), EC 2.7.7.41
   CTP + H+ + 1,2-ditetradec-7-enoyl-sn-glycerol 3-phosphate -> CDP-1,2-ditetradec-7-enoylglycerol + Diphosphate  (cytoplasm)
   Genes: 220668.9.peg.1735

62. Phosphatidylglycerol synthase (n-C14:1), EC 2.7.8.5
   CDP-1,2-ditetradec-7-enoylglycerol + Glycerol 3-phosphate -> CMP + H+ + Phosphatidylglycerophosphate (ditetradec-7-enoyl, n-C14:1)  (cytoplasm)
   Genes: 220668.9.peg.1947

63. diacylglycerol kinase (n-C16:0), EC 2.7.1.107
   1,2-Diacyl-sn-glycerol (dihexadecanoyl, n-C16:0) + ATP -> ADP + H+ + 1,2-dihexadecanoyl-sn-glycerol 3-phosphate  (cytoplasm)
   Genes: 220668.9.peg.1662

64. diacylglycerol kinase (n-C16:1), EC 2.7.1.107
   1,2-Diacyl-sn-glycerol (dihexadec-9-enoyl, n-C16:1) + ATP -> ADP + H+ + 1,2-dihexadec-9-enoyl-sn-glycerol 3-phosphate  (cytoplasm)
   Genes: 220668.9.peg.1662

65. CDP-diacylglycerol synthetase (n-C16:1), EC 2.7.7.41
   CTP + H+ + 1,2-dihexadec-9-enoyl-sn-glycerol 3-phosphate -> CDP-1,2-dihexadec-9-enoylglycerol + Diphosphate  (cytoplasm)
   Genes: 220668.9.peg.1735

66. Phosphatidylglycerol synthase (n-C16:1), EC 2.7.8.5
   CDP-1,2-dihexadec-9-enoylglycerol + Glycerol 3-phosphate -> CMP + H+ + Phosphatidylglycerophosphate (dihexadec-9-enoyl, n-C16:1)  (cytoplasm)
   Genes: 220668.9.peg.1947

67. diacylglycerol kinase (n-C18:0), EC 2.7.1.107
   1,2-Diacyl-sn-glycerol (dioctadecanoyl, n-C18:0) + ATP -> ADP + H+ + 1,2-dioctadecanoyl-sn-glycerol 3-phosphate  (cytoplasm)
   Genes: 220668.9.peg.1662

68. diacylglycerol kinase (n-C18:1), EC 2.7.1.107
   1,2-Diacyl-sn-glycerol (dioctadec-11-enoyl, n-C18:1) + ATP -> ADP + H+ + 1,2-dioctadec-11-enoyl-sn-glycerol 3-phosphate  (cytoplasm)
   Genes: 220668.9.peg.1662

69. CDP-diacylglycerol synthetase (n-C18:1), EC 2.7.7.41
   CTP + H+ + 1,2-dioctadec-11-enoyl-sn-glycerol 3-phosphate -> CDP-1,2-dioctadec-11-enoylglycerol + Diphosphate  (cytoplasm)
   Genes: 220668.9.peg.1735

70. Phosphatidylglycerol synthase (n-C18:1), EC 2.7.8.5
   CDP-1,2-dioctadec-11-enoylglycerol + Glycerol 3-phosphate -> CMP + H+ + Phosphatidylglycerophosphate (dioctadec-11-enoyl, n-C18:1)  (cytoplasm)
   Genes: 220668.9.peg.1947

71. Glycerophosphodiester Phosphodiesterase (Glycerophosphocholine), EC 3.1.4.2, 3.1.4.46
   sn-Glycero-3-phosphocholine + H2O -> Choline + Glycerol 3-phosphate + H+  (cytoplasm)
   Genes: 220668.9.peg.1120 or 220668.9.peg.1329 or 220668.9.peg.1981 or 220668.9.peg.2169

72. glycerol-3-phosphate acyltransferase (C12:0), EC 2.3.1.15
   Dodecanoyl-ACP (n-C12:0ACP) + Glycerol 3-phosphate -> 1-acyl-sn-glycerol 3-phosphate(2-) + acyl carrier protein  (cytoplasm)
   Genes: 220668.9.peg.1376 and 220668.9.peg.1553

73. 1-tetradecanoyl-sn-glycerol 3-phosphate O-acyltransferase (n-C12:0), EC 2.3.1.51
   1-acyl-sn-glycerol 3-phosphate(2-) + Dodecanoyl-ACP (n-C12:0ACP) -> acyl carrier protein + 1,2-didodecanoyl-sn-glycerol 3-phosphate  (cytoplasm)
   Genes: 220668.9.peg.1745

74. Lysophospholipase L1 (2-acylglycerophosphotidate, n-C12:0), EC 3.1.1.5
   1-acyl-sn-glycerol 3-phosphate(2-) + H2O -> laurate + Glycerol 3-phosphate + H+  (cytoplasm)
   Genes: 220668.9.peg.1133 or 220668.9.peg.2464

75. glycerol-3-phosphate acyltransferase (C14:0), EC 2.3.1.15
   Glycerol 3-phosphate + Myristoyl-ACP (n-C14:0ACP) -> 1-tetradecanoyl-sn-glycerol 3-phosphate + acyl carrier protein  (cytoplasm)
   Genes: 220668.9.peg.1376 and 220668.9.peg.1553

76. 1-tetradecanoyl-sn-glycerol 3-phosphate O-acyltransferase (n-C14:0), EC 2.3.1.51
   1-tetradecanoyl-sn-glycerol 3-phosphate + Myristoyl-ACP (n-C14:0ACP) -> acyl carrier protein + 1,2-ditetradecanoyl-sn-glycerol 3-phosphate  (cytoplasm)
   Genes: 220668.9.peg.1745

77. Lysophospholipase L1 (2-acylglycerophosphotidate, n-C14:0), EC 3.1.1.5
   1-tetradecanoyl-sn-glycerol 3-phosphate + H2O -> Glycerol 3-phosphate + H+ + tetradecanoate (n-C14:0)  (cytoplasm)
   Genes: 220668.9.peg.1133 or 220668.9.peg.2464

78. glycerol-3-phosphate acyltransferase (C14:1), EC 2.3.1.15
   Glycerol 3-phosphate + cis-tetradec-7-enoyl-[acyl-carrier protein] (n-C14:1) -> 1-tetradec-7-enoyl-sn-glycerol 3-phosphate + acyl carrier protein  (cytoplasm)
   Genes: 220668.9.peg.1376 and 220668.9.peg.1553

79. 1-tetradec-7-enoyl-sn-glycerol 3-phosphate O-acyltransferase (n-C14:1), EC 2.3.1.51
   1-tetradec-7-enoyl-sn-glycerol 3-phosphate + cis-tetradec-7-enoyl-[acyl-carrier protein] (n-C14:1) -> acyl carrier protein + 1,2-ditetradec-7-enoyl-sn-glycerol 3-phosphate  (cytoplasm)
   Genes: 220668.9.peg.1745

80. Lysophospholipase L1 (2-acylglycerophosphotidate, n-C14:1), EC 3.1.1.5
   1-tetradec-7-enoyl-sn-glycerol 3-phosphate + H2O -> Glycerol 3-phosphate + H+ + tetradecenoate (n-C14:1)  (cytoplasm)
   Genes: 220668.9.peg.1133 or 220668.9.peg.2464

81. glycerol-3-phosphate acyltransferase (C16:0), EC 2.3.1.15
   Glycerol 3-phosphate + Palmitoyl-ACP (n-C16:0ACP) -> 1-hexadecanoyl-sn-glycerol 3-phosphate + acyl carrier protein  (cytoplasm)
   Genes: 220668.9.peg.1376 and 220668.9.peg.1553

82. 1-hexadecanoyl-sn-glycerol 3-phosphate O-acyltransferase (n-C16:0), EC 2.3.1.51
   1-hexadecanoyl-sn-glycerol 3-phosphate + Palmitoyl-ACP (n-C16:0ACP) -> acyl carrier protein + 1,2-dihexadecanoyl-sn-glycerol 3-phosphate  (cytoplasm)
   Genes: 220668.9.peg.1745

83. Lysophospholipase L1 (2-acylglycerophosphotidate, n-C16:0), EC 3.1.1.5
   1-hexadecanoyl-sn-glycerol 3-phosphate + H2O -> Glycerol 3-phosphate + H+ + Hexadecanoate (n-C16:0)  (cytoplasm)
   Genes: 220668.9.peg.1133 or 220668.9.peg.2464

84. glycerol-3-phosphate acyltransferase (C16:1), EC 2.3.1.15
   Glycerol 3-phosphate + cis-hexadec-9-enoyl-[acyl-carrier protein] (n-C16:1) -> 1-hexadec-9-enoyl-sn-glycerol 3-phosphate + acyl carrier protein  (cytoplasm)
   Genes: 220668.9.peg.1376 and 220668.9.peg.1553

85. 1-hexadec-7-enoyl-sn-glycerol 3-phosphate O-acyltransferase (n-C16:1), EC 2.3.1.51
   1-hexadec-9-enoyl-sn-glycerol 3-phosphate + cis-hexadec-9-enoyl-[acyl-carrier protein] (n-C16:1) -> acyl carrier protein + 1,2-dihexadec-9-enoyl-sn-glycerol 3-phosphate  (cytoplasm)
   Genes: 220668.9.peg.1745

86. Lysophospholipase L1 (2-acylglycerophosphotidate, n-C16:1), EC 3.1.1.5
   1-hexadec-9-enoyl-sn-glycerol 3-phosphate + H2O -> Glycerol 3-phosphate + H+ + Hexadecenoate (n-C16:1)  (cytoplasm)
   Genes: 220668.9.peg.1133 or 220668.9.peg.2464

87. glycerol-3-phosphate acyltransferase (C18:0), EC 2.3.1.15
   Glycerol 3-phosphate + Octadecanoyl-ACP (n-C18:0ACP) -> 1-octadecanoyl-sn-glycerol 3-phosphate + acyl carrier protein  (cytoplasm)
   Genes: 220668.9.peg.1376 and 220668.9.peg.1553

88. 1-octadecanoyl-sn-glycerol 3-phosphate O-acyltransferase (n-C18:0), EC 2.3.1.51
   1-octadecanoyl-sn-glycerol 3-phosphate + Octadecanoyl-ACP (n-C18:0ACP) -> acyl carrier protein + 1,2-dioctadecanoyl-sn-glycerol 3-phosphate  (cytoplasm)
   Genes: 220668.9.peg.1745

89. Lysophospholipase L1 (2-acylglycerophosphotidate, n-C18:0), EC 3.1.1.5
   1-octadecanoyl-sn-glycerol 3-phosphate + H2O -> Glycerol 3-phosphate + H+ + octadecanoate (n-C18:0)  (cytoplasm)
   Genes: 220668.9.peg.1133 or 220668.9.peg.2464

90. glycerol-3-phosphate acyltransferase (C18:1), EC 2.3.1.15
   Glycerol 3-phosphate + cis-octadec-11-enoyl-[acyl-carrier protein] (n-C18:1) -> 1-octadec-11-enoyl-sn-glycerol 3-phosphate + acyl carrier protein  (cytoplasm)
   Genes: 220668.9.peg.1376 and 220668.9.peg.1553

91. 1-octadec-7-enoyl-sn-glycerol 3-phosphate O-acyltransferase (n-C18:1), EC 2.3.1.51
   1-octadec-11-enoyl-sn-glycerol 3-phosphate + cis-octadec-11-enoyl-[acyl-carrier protein] (n-C18:1) -> acyl carrier protein + 1,2-dioctadec-11-enoyl-sn-glycerol 3-phosphate  (cytoplasm)
   Genes: 220668.9.peg.1745

92. Lysophospholipase L1 (2-acylglycerophosphotidate, n-C18:1), EC 3.1.1.5
   1-octadec-11-enoyl-sn-glycerol 3-phosphate + H2O -> Glycerol 3-phosphate + H+ + octadecenoate (n-C18:1)  (cytoplasm)
   Genes: 220668.9.peg.1133 or 220668.9.peg.2464

93. Glycerol-3-Phosphate Dehydrogenase (NAD), EC 1.1.1.94
   Glycerol 3-phosphate + NAD+ <-> Dihydroxyacetone phosphate + H+ + NADH  (cytoplasm)
   Genes: 220668.9.peg.637

94. glycerol 3 phosphate dehydrogenase FAD, EC 1.1.5.3
   FAD + Glycerol 3-phosphate -> Dihydroxyacetone phosphate + FADH2  (cytoplasm)
   Genes: 220668.9.peg.315

95. anteisoheptadecanoyl-Diacylglycerol kinase, EC 2.7.1.107
   1,2-Dianteisoheptadecanoyl-sn-glycerol + ATP -> ADP + H+ + 1,2-dianteisoheptadecanoyl-sn-glycerol 3-phosphate (14-methyl-hexadecanoyl, anteiso-C17)  (cytoplasm)
   Genes: 220668.9.peg.1662

96. anteisopentadecanoyl-Diacylglycerol kinase, EC 2.7.1.107
   1,2-Dianteisopentadecanoyl-sn-glycerol + ATP -> ADP + H+ + 1,2-dianteisopentadecanoyl-sn-glycerol 3-phosphate (12-methyl-tetradecanoyl, anteiso-C15)  (cytoplasm)
   Genes: 220668.9.peg.1662

97. isoheptadecanoyl-Diacylglycerol kinase, EC 2.7.1.107
   1,2-Diisoheptadecanoyl-sn-glycerol + ATP -> ADP + H+ + 1,2-diisoheptadecanoyl-sn-glycerol 3-phosphate (15-methyl-hexadecanoyl, iso-C17)  (cytoplasm)
   Genes: 220668.9.peg.1662

98. isohexadecanoyl-Diacylglycerol kinase, EC 2.7.1.107
   1,2-Diisohexadecanoyl-sn-glycerol + ATP -> ADP + H+ + 1,2-diisohexadecanoyl-sn-glycerol 3-phosphate (14-methyl-pentadecanoyl, iso-C16)  (cytoplasm)
   Genes: 220668.9.peg.1662

99. isopentadecanoyl-Diacylglycerol kinase, EC 2.7.1.107
   1,2-Diisopentadecanoyl-sn-glycerol + ATP -> ADP + H+ + 1,2-diisopentadecanoyl-sn-glycerol 3-phosphate (13-methyl-tetradecanoyl, iso-C15)  (cytoplasm)
   Genes: 220668.9.peg.1662

100. isotetradecanoyl-Diacylglycerol kinase, EC 2.7.1.107
   1,2-Diisotetradecanoyl-sn-glycerol + ATP -> ADP + H+ + 1,2-diisotetradecanoyl-sn-glycerol 3-phosphate (12-methyl-tridecanoyl, iso-C14)  (cytoplasm)
   Genes: 220668.9.peg.1662

101. Lysophospholipase L1 (2-acylglycerophosphoethanolamine, n-C12:0), EC 3.1.1.5
   1-Acyl-sn-glycero-3-phosphoethanolamine (n-C12:0) + H2O -> laurate + sn-Glycero-3-phosphoethanolamine + H+  (cytoplasm)
   Genes: 220668.9.peg.1133 or 220668.9.peg.2464

102. Glycerophosphodiester phosphodiesterase (Glycerophosphoethanolamine), EC 3.1.4.46
   sn-Glycero-3-phosphoethanolamine + H2O -> Ethanolamine + Glycerol 3-phosphate + H+  (cytoplasm)
   Genes: 220668.9.peg.1120 or 220668.9.peg.1329 or 220668.9.peg.1981 or 220668.9.peg.2169

103. Lysophospholipase L1 (2-acylglycerophosphoethanolamine, n-C14:0), EC 3.1.1.5
   1-Acyl-sn-glycero-3-phosphoethanolamine (n-C14:0) + H2O -> sn-Glycero-3-phosphoethanolamine + H+ + tetradecanoate (n-C14:0)  (cytoplasm)
   Genes: 220668.9.peg.1133 or 220668.9.peg.2464

104. Lysophospholipase L1 (2-acylglycerophosphoethanolamine, n-C14:1), EC 3.1.1.5
   1-Acyl-sn-glycero-3-phosphoethanolamine (n-C14:1) + H2O -> sn-Glycero-3-phosphoethanolamine + H+ + tetradecenoate (n-C14:1)  (cytoplasm)
   Genes: 220668.9.peg.1133 or 220668.9.peg.2464

105. Lysophospholipase L1 (2-acylglycerophosphoethanolamine, n-C16:0), EC 3.1.1.5
   1-Acyl-sn-glycero-3-phosphoethanolamine (n-C16:0) + H2O -> sn-Glycero-3-phosphoethanolamine + H+ + Hexadecanoate (n-C16:0)  (cytoplasm)
   Genes: 220668.9.peg.1133 or 220668.9.peg.2464

106. Lysophospholipase L1 (2-acylglycerophosphoethanolamine, n-C16:1), EC 3.1.1.5
   1-Acyl-sn-glycero-3-phosphoethanolamine (n-C16:1) + H2O -> sn-Glycero-3-phosphoethanolamine + H+ + Hexadecenoate (n-C16:1)  (cytoplasm)
   Genes: 220668.9.peg.1133 or 220668.9.peg.2464

107. Lysophospholipase L1 (2-acylglycerophosphoethanolamine, n-C18:0), EC 3.1.1.5
   1-Acyl-sn-glycero-3-phosphoethanolamine (n-C18:0) + H2O -> sn-Glycero-3-phosphoethanolamine + H+ + octadecanoate (n-C18:0)  (cytoplasm)
   Genes: 220668.9.peg.1133 or 220668.9.peg.2464

108. Lysophospholipase L1 (2-acylglycerophosphoethanolamine, n-C18:1), EC 3.1.1.5
   1-Acyl-sn-glycero-3-phosphoethanolamine (n-C18:1) + H2O -> sn-Glycero-3-phosphoethanolamine + H+ + octadecenoate (n-C18:1)  (cytoplasm)
   Genes: 220668.9.peg.1133 or 220668.9.peg.2464

109. Lysophospholipase L1 (2-acylglycerophosphoglycerol, n-C12:0), EC 3.1.1.5
   1-Acyl-sn-glycero-3-phosphoglycerol (n-C12:0) + H2O -> laurate + Glycerophosphoglycerol + H+  (cytoplasm)
   Genes: 220668.9.peg.1133 or 220668.9.peg.2464

110. Glycerophosphodiester phosphodiesterase (Glycerophosphoglycerol), EC 3.1.4.46
   Glycerophosphoglycerol + H2O -> Glycerol 3-phosphate + Glycerol + H+  (cytoplasm)
   Genes: 220668.9.peg.1120 or 220668.9.peg.1329 or 220668.9.peg.1981 or 220668.9.peg.2169

111. Lysophospholipase L1 (2-acylglycerophosphoglycerol, n-C14:0), EC 3.1.1.5
   1-Acyl-sn-glycero-3-phosphoglycerol (n-C14:0) + H2O -> Glycerophosphoglycerol + H+ + tetradecanoate (n-C14:0)  (cytoplasm)
   Genes: 220668.9.peg.1133 or 220668.9.peg.2464

112. Lysophospholipase L1 (2-acylglycerophosphoglycerol, n-C14:1), EC 3.1.1.5
   1-Acyl-sn-glycero-3-phosphoglycerol (n-C14:1) + H2O -> Glycerophosphoglycerol + H+ + tetradecenoate (n-C14:1)  (cytoplasm)
   Genes: 220668.9.peg.1133 or 220668.9.peg.2464

113. Lysophospholipase L1 (2-acylglycerophosphoglycerol, n-C16:0), EC 3.1.1.5
   1-Acyl-sn-glycero-3-phosphoglycerol (n-C16:0) + H2O -> Glycerophosphoglycerol + H+ + Hexadecanoate (n-C16:0)  (cytoplasm)
   Genes: 220668.9.peg.1133 or 220668.9.peg.2464

114. Lysophospholipase L1 (2-acylglycerophosphoglycerol, n-C16:1), EC 3.1.1.5
   1-Acyl-sn-glycero-3-phosphoglycerol (n-C16:1) + H2O -> Glycerophosphoglycerol + H+ + Hexadecenoate (n-C16:1)  (cytoplasm)
   Genes: 220668.9.peg.1133 or 220668.9.peg.2464

115. Lysophospholipase L1 (2-acylglycerophosphoglycerol, n-C18:0), EC 3.1.1.5
   1-Acyl-sn-glycero-3-phosphoglycerol (n-C18:0) + H2O -> Glycerophosphoglycerol + H+ + octadecanoate (n-C18:0)  (cytoplasm)
   Genes: 220668.9.peg.1133 or 220668.9.peg.2464

116. Lysophospholipase L1 (2-acylglycerophosphoglycerol, n-C18:1), EC 3.1.1.5
   1-Acyl-sn-glycero-3-phosphoglycerol (n-C18:1) + H2O -> Glycerophosphoglycerol + H+ + octadecenoate (n-C18:1)  (cytoplasm)
   Genes: 220668.9.peg.1133 or 220668.9.peg.2464

117. Lysophospholipase L2 (2-acylglycerophosphotidate, n-C12:0), EC 3.1.1.5
   2-dodecanoyl-sn-glycerol 3-phosphate + H2O -> laurate + Glycerol 3-phosphate + 2 H+  (cytoplasm)
   Genes: 220668.9.peg.1133 or 220668.9.peg.2464

118. Lysophospholipase L2 (2-acylglycerophosphotidate, n-C14:0), EC 3.1.1.5
   2-tetradecanoyl-sn-glycerol 3-phosphate + H2O -> Glycerol 3-phosphate + 2 H+ + tetradecanoate (n-C14:0)  (cytoplasm)
   Genes: 220668.9.peg.1133 or 220668.9.peg.2464

119. Lysophospholipase L2 (2-acylglycerophosphotidate, n-C14:1), EC 3.1.1.5
   2-tetradec-7-enoyl-sn-glycerol 3-phosphate + H2O -> Glycerol 3-phosphate + 2 H+ + tetradecenoate (n-C14:1)  (cytoplasm)
   Genes: 220668.9.peg.1133 or 220668.9.peg.2464

120. Lysophospholipase L2 (2-acylglycerophosphotidate, n-C16:0), EC 3.1.1.5
   2-hexadecanoyl-sn-glycerol 3-phosphate + H2O -> Glycerol 3-phosphate + 2 H+ + Hexadecanoate (n-C16:0)  (cytoplasm)
   Genes: 220668.9.peg.1133 or 220668.9.peg.2464

121. Lysophospholipase L2 (2-acylglycerophosphotidate, n-C16:1), EC 3.1.1.5
   2-hexadec-9-enoyl-sn-glycerol 3-phosphate + H2O -> Glycerol 3-phosphate + 2 H+ + Hexadecenoate (n-C16:1)  (cytoplasm)
   Genes: 220668.9.peg.1133 or 220668.9.peg.2464

122. Lysophospholipase L2 (2-acylglycerophosphotidate, n-C18:0), EC 3.1.1.5
   2-octadecanoyl-sn-glycerol 3-phosphate + H2O -> Glycerol 3-phosphate + 2 H+ + octadecanoate (n-C18:0)  (cytoplasm)
   Genes: 220668.9.peg.1133 or 220668.9.peg.2464

123. Lysophospholipase L2 (2-acylglycerophosphotidate, n-C18:1), EC 3.1.1.5
   2-octadec-11-enoyl-sn-glycerol 3-phosphate + H2O -> Glycerol 3-phosphate + 2 H+ + octadecenoate (n-C18:1)  (cytoplasm)
   Genes: 220668.9.peg.1133 or 220668.9.peg.2464

124. Lysophospholipase L2 (2-acylglycerophosphoethanolamine, n-C12:0), EC 3.1.1.5
   2-Acyl-sn-glycero-3-phosphoethanolamine (n-C12:0) + H2O -> laurate + sn-Glycero-3-phosphoethanolamine + H+  (cytoplasm)
   Genes: 220668.9.peg.1133 or 220668.9.peg.2464

125. Lysophospholipase L2 (2-acylglycerophosphoethanolamine, n-C14:0), EC 3.1.1.5
   2-Acyl-sn-glycero-3-phosphoethanolamine (n-C14:0) + H2O -> sn-Glycero-3-phosphoethanolamine + H+ + tetradecanoate (n-C14:0)  (cytoplasm)
   Genes: 220668.9.peg.1133 or 220668.9.peg.2464

126. Lysophospholipase L2 (2-acylglycerophosphoethanolamine, n-C14:1), EC 3.1.1.5
   2-Acyl-sn-glycero-3-phosphoethanolamine (n-C14:1) + H2O -> sn-Glycero-3-phosphoethanolamine + H+ + tetradecenoate (n-C14:1)  (cytoplasm)
   Genes: 220668.9.peg.1133 or 220668.9.peg.2464

127. Lysophospholipase L2 (2-acylglycerophosphoethanolamine, n-C16:0), EC 3.1.1.5
   2-Acyl-sn-glycero-3-phosphoethanolamine (n-C16:0) + H2O -> sn-Glycero-3-phosphoethanolamine + H+ + Hexadecanoate (n-C16:0)  (cytoplasm)
   Genes: 220668.9.peg.1133 or 220668.9.peg.2464

128. Lysophospholipase L2 (2-acylglycerophosphoethanolamine, n-C16:1), EC 3.1.1.5
   2-Acyl-sn-glycero-3-phosphoethanolamine (n-C16:1) + H2O -> sn-Glycero-3-phosphoethanolamine + H+ + Hexadecenoate (n-C16:1)  (cytoplasm)
   Genes: 220668.9.peg.1133 or 220668.9.peg.2464

129. Lysophospholipase L2 (2-acylglycerophosphoethanolamine, n-C18:0), EC 3.1.1.5
   2-Acyl-sn-glycero-3-phosphoethanolamine (n-C18:0) + H2O -> sn-Glycero-3-phosphoethanolamine + H+ + octadecanoate (n-C18:0)  (cytoplasm)
   Genes: 220668.9.peg.1133 or 220668.9.peg.2464

130. Lysophospholipase L2 (2-acylglycerophosphoethanolamine, n-C18:1), EC 3.1.1.5
   2-Acyl-sn-glycero-3-phosphoethanolamine (n-C18:1) + H2O -> sn-Glycero-3-phosphoethanolamine + H+ + octadecenoate (n-C18:1)  (cytoplasm)
   Genes: 220668.9.peg.1133 or 220668.9.peg.2464

131. Lysophospholipase L2 (2-acylglycerophosphoglycerol, n-C12:0), EC 3.1.1.5
   2-Acyl-sn-glycero-3-phosphoglycerol (n-C12:0) + H2O -> laurate + Glycerophosphoglycerol + H+  (cytoplasm)
   Genes: 220668.9.peg.1133 or 220668.9.peg.2464

132. Lysophospholipase L2 (2-acylglycerophosphoglycerol, n-C14:0), EC 3.1.1.5
   2-Acyl-sn-glycero-3-phosphoglycerol (n-C14:0) + H2O -> Glycerophosphoglycerol + H+ + tetradecanoate (n-C14:0)  (cytoplasm)
   Genes: 220668.9.peg.1133 or 220668.9.peg.2464

133. Lysophospholipase L2 (2-acylglycerophosphoglycerol, n-C14:1), EC 3.1.1.5
   2-Acyl-sn-glycero-3-phosphoglycerol (n-C14:1) + H2O -> Glycerophosphoglycerol + H+ + tetradecenoate (n-C14:1)  (cytoplasm)
   Genes: 220668.9.peg.1133 or 220668.9.peg.2464

134. Lysophospholipase L2 (2-acylglycerophosphoglycerol, n-C16:0), EC 3.1.1.5
   2-Acyl-sn-glycero-3-phosphoglycerol (n-C16:0) + H2O -> Glycerophosphoglycerol + H+ + Hexadecanoate (n-C16:0)  (cytoplasm)
   Genes: 220668.9.peg.1133 or 220668.9.peg.2464

135. Lysophospholipase L2 (2-acylglycerophosphoglycerol, n-C16:1), EC 3.1.1.5
   2-Acyl-sn-glycero-3-phosphoglycerol (n-C16:1) + H2O -> Glycerophosphoglycerol + H+ + Hexadecenoate (n-C16:1)  (cytoplasm)
   Genes: 220668.9.peg.1133 or 220668.9.peg.2464

136. Lysophospholipase L2 (2-acylglycerophosphoglycerol, n-C18:0), EC 3.1.1.5
   2-Acyl-sn-glycero-3-phosphoglycerol (n-C18:0) + H2O -> Glycerophosphoglycerol + H+ + octadecanoate (n-C18:0)  (cytoplasm)
   Genes: 220668.9.peg.1133 or 220668.9.peg.2464

137. Lysophospholipase L2 (2-acylglycerophosphoglycerol, n-C18:1), EC 3.1.1.5
   2-Acyl-sn-glycero-3-phosphoglycerol (n-C18:1) + H2O -> Glycerophosphoglycerol + H+ + octadecenoate (n-C18:1)  (cytoplasm)
   Genes: 220668.9.peg.1133 or 220668.9.peg.2464

Genes: 220668.9.peg.2550, 220668.9.peg.1412, 220668.9.peg.1745, 220668.9.peg.2733, 220668.9.peg.1662, 220668.9.peg.1735, 220668.9.peg.1376, 220668.9.peg.1553, 220668.9.peg.637, 220668.9.peg.315, 220668.9.peg.1120, 220668.9.peg.1329, 220668.9.peg.1981, 220668.9.peg.2169, 220668.9.peg.1133, 220668.9.peg.2464, 220668.9.peg.1947